Cardiolipin Biosynthesis CL(i-13:0/i-22:0/a-25:0/i-13:0) (SMP0060277, PW061227)

Organism: Homo sapiens
Category: Disease

Description:
Cardiolipin (CL) is an important component of the inner mitochondrial membrane where it constitutes about 20% of the total lipid composition. It is essential for the optimal function of numerous enzymes that are involved in mitochondrial energy metabolism. (Wikipedia) Cardiolipin biosynthesis occurs mainly in the mitochondria, but there also exists an alternative synthesis route for CDP-diacylglycerol that takes place in the endoplasmic reticulum. This second route may supplement this pathway. All membrane-localized enzymes are coloured dark green in the image. First, dihydroxyacetone phosphate (or glycerone phosphate) from glycolysis is used by the cytosolic enzyme glycerol-3-phosphate dehydrogenase [NAD(+)] to synthesize sn-glycerol 3-phosphate. Second, the mitochondrial outer membrane enzyme glycerol-3-phosphate acyltransferase esterifies an acyl-group to the sn-1 position of sn-glycerol 3-phosphate to form 1-acyl-sn-glycerol 3-phosphate (lysophosphatidic acid or LPA). Third, the enzyme 1-acyl-sn-glycerol-3-phosphate acyltransferase converts LPA into phosphatidic acid (PA or 1,2-diacyl-sn-glycerol 3-phosphate) by esterifying an acyl-group to the sn-2 position of the glycerol backbone. PA is then transferred to the inner mitochondrial membrane to continue cardiolipin synthesis. Fourth, magnesium-dependent phosphatidate cytidylyltransferase catalyzes the conversion of PA into CDP-diacylglycerol. Fifth, CDP-diacylglycerol--glycerol-3-phosphate 3-phosphatidyltransferase synthesizes phosphatidylglycerophosphate (PGP). Sixth, phosphatidylglycerophosphatase and protein-tyrosine phosphatase dephosphorylates PGP to form phosphatidylglycerol (PG). Last, cardiolipin synthase catalyzes the synthesis of cardiolipin by transferring a phosphatidyl group from a second CDP-diacylglycerol to PG. It requires a divalent metal cation cofactor. Newly synthesized cardiolipins undergo remodeling, a process carried out by the enzyme tafazzin. A mutated tafazzin gene disrupts this post-synthetic remodeling and causes Barth syndrome (BTHS), an X-linked human disease (PMID: 16973164). BTHS patients seem to lack acyl specificity and consequently, many potential cardiolipin species can exist (PMID: 16226238).

Steps:
1. NADH + Dihydroxyacetone phosphate + Hydrogen Ion => NAD + Glycerol 3-phosphate; enzyme: Glycerol-3-phosphate dehydrogenase [NAD(+)], cytoplasmic (GPD1)
2. Isotridecanoyl-CoA + Glycerol 3-phosphate => Coenzyme A + LPA(i-13:0/0:0); enzyme: Glycerol-3-phosphate acyltransferase 1, mitochondrial (GPAM)
3. LPA(i-13:0/0:0) + Isodocosanoyl-CoA => Coenzyme A + PA(i-13:0/i-22:0); enzyme: 1-acyl-sn-glycerol-3-phosphate acyltransferase epsilon (AGPAT5)
4. Cytidine triphosphate + PA(i-13:0/i-22:0) => CDP-DG(i-13:0/i-22:0) + Pyrophosphate; enzyme: Phosphatidate cytidylyltransferase 2 (CDS2); EC 2.7.7.41
5. CDP-DG(i-13:0/i-22:0) + Glycerol 3-phosphate => Cytidine monophosphate + PGP(i-13:0/i-22:0); enzyme: CDP-diacylglycerol--glycerol-3-phosphate 3-phosphatidyltransferase, mitochondrial (PGS1); EC 2.7.8.5
6. Water + PGP(i-13:0/i-22:0) => PG(i-13:0/i-22:0) + Phosphate; enzyme: Phosphatidylglycerophosphatase and protein-tyrosine phosphatase 1 (PTPMT1)
7. CDP-DG(a-25:0/i-13:0) + PG(i-13:0/i-22:0) => Cytidine monophosphate + CL(i-13:0/i-22:0/a-25:0/i-13:0); enzyme: Cardiolipin synthase (CRLS1)

Linked pathways:
Glycolysis via Dihydroxyacetone phosphate

Proteins:
Phosphatidate cytidylyltransferase 2 (CDS2, O95674); Cardiolipin synthase (CRLS1, Q9UJA2); CDP-diacylglycerol--glycerol-3-phosphate 3-phosphatidyltransferase, mitochondrial (PGS1, Q32NB8); Glycerol-3-phosphate acyltransferase 1, mitochondrial (GPAM, Q9HCL2); Glycerol-3-phosphate dehydrogenase [NAD(+)], cytoplasmic (GPD1, P21695); Phosphatidylglycerophosphatase and protein-tyrosine phosphatase 1 (PTPMT1, Q8WUK0); 1-acyl-sn-glycerol-3-phosphate acyltransferase epsilon (AGPAT5, Q9NUQ2)

Metabolites:
CDP-DG(a-25:0/i-13:0); CDP-DG(i-13:0/i-22:0); CL(i-13:0/i-22:0/a-25:0/i-13:0); Coenzyme A; Cytidine monophosphate; Cytidine triphosphate; Dihydroxyacetone phosphate; Glycerol 3-phosphate; Hydrogen Ion; Isodocosanoyl-CoA; Isotridecanoyl-CoA; LPA(i-13:0/0:0); NAD; NADH; PA(i-13:0/i-22:0); PG(i-13:0/i-22:0); PGP(i-13:0/i-22:0); Phosphate; Pyrophosphate; Water

References:
PMID 16678169, PMID 21173190, PMID 22409430, PMID 18238778, PMID 16460752, PMID 24549054, PMID 7772607, PMID 14702039, PMID 17974005